model_modified (SysBioChalmers/EnzymeConstrained_humanModels): Cholesterol biosynthesis 1 (Bloch pathway)
Organism: Homo sapiens
27 reactions and 18 genes.

reaction | equation | compartment | EC | gene rule | PMID
HMR_1440 | 2 H+ + HMG-CoA + 2 NADPH → (R)-mevalonate + CoA + 2 NADP+ | cytosol | 1.1.1.34 | HMGCR | 10698924, 11108725, 12454262, 3745272, 3883347
HMR_1445 | (R)-mevalonate + ATP → (R)-5-phosphomevalonate + ADP + H+ | cytosol | 2.7.1.36 | MVK | 1377680, 14730012, 11108725, 11111075, 12121718, 17180682, 7904598
HMR_1448 | (R)-5-diphosphomevalonate + ADP ⇌ (R)-5-phosphomevalonate + ATP | cytosol | 2.7.4.2 | PMVK | 16519518, 14729858, 10191291, 11108725, 12121718, 17180682, 8663599
HMR_1454 | isopentenyl-pPP → dimethylallyl-PP | cytosol | 5.3.3.2 | IDI1 | 8806705, 11108725, 12121718, 17180682
HMR_1465: Farnesyl-Diphosphate:Farnesyl-Diphosphate Farnesyltransferase | PPi + presqualene-PP ⇌ 2 farnesyl-PP | cytosol | 2.5.1.21 | FDFT1 | 10896663, 11108725, 1527001, 17180682, 7864626, 8509416
HMR_1467: Presqualene-Diphosphate Diphosphate-Lyase (Reducing, Squalene-Forming) | H+ + NADPH + presqualene-PP → NADP+ + PPi + squalene | cytosol | 2.5.1.21 | FDFT1 | 10896663, 10449533, 1527001, 7864626, 8509416
HMR_1470 | H+ + NADPH + O2 + squalene → H2O + NADP+ + squalene 2,3-oxide | cytosol | 1.14.13.132 | SQLE | 10666321, 10484604, 11108725, 7946524, 8993542
HMR_1473 | squalene 2,3-oxide → lanosterol | cytosol | 5.4.99.7 | LSS | 8593458, 5918048, 10484604, 11108725, 7639730, 7946524, 8993542
HMR_1477: Sterol 14Alpha-Demethylase | H+ + lanosterol + NADPH + O2 → 4,4-dimethyl-14alpha-hydroxymethyl-5alpha-cholesta-8,24-dien-3beta-ol + H2O + NADP+ | cytosol | 1.14.13.70 | CYP51A1 | -
HMR_1478: Sterol 14Alpha-Demethylase | 4,4-dimethyl-14alpha-hydroxymethyl-5alpha-cholesta-8,24-dien-3beta-ol + H+ + NADPH + O2 → 4,4-dimethyl-14alpha-formyl-5alpha-cholesta-8,24-dien-3beta-ol + 2 H2O + NADP+ | cytosol | 1.14.13.70 | CYP51A1 | -
HMR_1479: Sterol 14Alpha-Demethylase | 4,4-dimethyl-14alpha-formyl-5alpha-cholesta-8,24-dien-3beta-ol + NADPH + O2 → 4,4-dimethyl-5alpha-cholesta-8,14,24-trien-3beta-ol + formate + H2O + NADP+ | cytosol | 1.14.13.70 | CYP51A1 | 11111101
HMR_1484 | 4,4-dimethyl-5alpha-cholesta-8,14,24-trien-3beta-ol + H+ + NADPH → 14-demethyllanosterol + NADP+ | cytosol | 1.3.1.70 | LBR or TM7SF2 | 16784888, 11969204, 7946524
HMR_1490: Methylsterol Monooxygenase | 14-demethyllanosterol + H+ + NADPH + O2 → 4alpha-hydroxymethyl-4beta-methyl-5alpha-cholesta-8,24-dien-3beta-ol + H2O + NADP+ | cytosol | 1.14.13.72 | MSMO1 | -
HMR_1493: Methylsterol Monooxygenase | 4alpha-hydroxymethyl-4beta-methyl-5alpha-cholesta-8,24-dien-3beta-ol + H+ + NADPH + O2 → 4alpha-formyl-4beta-methyl-5alpha-cholesta-8,24-dien-3beta-ol + 2 H2O + NADP+ | cytosol | 1.14.13.72 | MSMO1 | -
HMR_1494: Methylsterol Monooxygenase | 4alpha-formyl-4beta-methyl-5alpha-cholesta-8,24-dien-3beta-ol + H+ + NADPH + O2 → 4alpha-carboxy-4beta-methyl-5alpha-cholesta-8,24-dien-3beta-ol + H2O + NADP+ | cytosol | 1.14.13.72 | MSMO1 | -
HMR_1495: 3Beta-Hydroxysteroid-4Alpha-Carboxylate 3-Dehydrogenase (Decarboxylating) | 4alpha-carboxy-4beta-methyl-5alpha-cholesta-8,24-dien-3beta-ol + NADP+ → 3-keto-4-methylzymosterol + CO2 + H+ + NADPH | cytosol | 1.1.1.170 | NSDHL or MAGEA2 | 10369263, 11969204, 12837764, 14506130, 7946524
HMR_1500: 3Beta-Hydroxysteroid 3-Dehydrogenase | 3-keto-4-methylzymosterol + 3 H+ + NADP+ ⇌ 4alpha-methylzymosterol + NADPH | cytosol | 1.1.1.270 | HSD17B7 | 11969204, 10544267, 12732193, 12829805
HMR_1502: Methylsterol Monooxygenase | 4alpha-methylzymosterol + H+ + NADPH + O2 → 4alpha-hydroxymethyl-5alpha-cholesta-8,24-dien-3beta-ol + H2O + NADP+ | cytosol | 1.14.13.72 | MSMO1 | -
HMR_1503: Methylsterol Monooxygenase | 4alpha-hydroxymethyl-5alpha-cholesta-8,24-dien-3beta-ol + H+ + NADPH + O2 → 4alpha-formyl-5alpha-cholesta-8,24-dien-3beta-ol + 2 H2O + NADP+ | cytosol | 1.14.13.72 | MSMO1 | -
HMR_1504: Methylsterol Monooxygenase | 4alpha-formyl-5alpha-cholesta-8,24-dien-3beta-ol + H+ + NADPH + O2 → 4alpha-carboxy-5alpha-cholesta-8,24-dien-3beta-ol + H2O + NADP+ | cytosol | 1.14.13.72 | MSMO1 | -
HMR_1505: 3Beta-Hydroxysteroid-4Alpha-Carboxylate 3-Dehydrogenase (Decarboxylating) | 4alpha-carboxy-5alpha-cholesta-8,24-dien-3beta-ol + NADP+ → 5alpha-cholesta-8,24-dien-3-one + CO2 + H+ + NADPH | cytosol | 1.1.1.170 | NSDHL | 14506130
HMR_1509: 3Beta-Hydroxysteroid 3-Dehydrogenase | 5alpha-cholesta-8,24-dien-3-one + H+ + NADPH → NADP+ + zymosterol | cytosol | 1.1.1.270 | HSD17B7 | 11969204
HMR_1512 | zymosterol → 5alpha-cholesta-7,24-dien-3beta-ol | cytosol | 5.3.3.5 | EBP | 10391218, 10391219, 12133002, 2422166, 7946524
HMR_1516: HMR 1516 | 5alpha-cholesta-7,24-dien-3beta-ol + H+ + NADPH + O2 → 7-dehydrodesmosterol + 2 H2O + NADP+ | cytosol | 1.14.21.6 | SC5D | 12189593, 12812989, 11969204
HMR_1519 | 7-dehydrodesmosterol + H+ + NADPH → desmosterol + NADP+ | cytosol | 1.3.1.21 | DHCR7 | 9465114, 15670717, 11111101
HMR_1526 | desmosterol + H+ + NADPH → cholesterol + NADP+ | cytosol | 1.3.1.72 | DHCR24 | 11519011, 15670717, 7946524, 9465114
HMR_1496 | 4alpha-carboxy-4beta-methyl-5alpha-cholesta-8,24-dien-3beta-ol + NAD+ → 3-keto-4-methylzymosterol + CO2 + H+ + NADH | cytosol | 1.1.1.170 | NSDHL | 14506130, 10369263, 11969204, 12837764, 7946524